ecModel_batch (Yeast-Species-GEMs, ec_yHMPu5000034710_Kluyveromyces_dobzhanskii_GEM): Phosphonate and phosphinate metabolism
Organism: an organism that the file does not name
18 reactions and 4 genes.

reaction | equation | compartment | EC | gene rule | PMID
choline phosphate cytididyltransferase | choline phosphate + CTP + H+ → CDP-choline + diphosphate | cytoplasm | 2.7.7.15 | PCT1 | -
phosphoethanolamine cytidyltransferase | CTP + H+ + O-phosphoethanolamine → CDP-ethanolamine + diphosphate | cytoplasm | 2.7.7.14 | ECT1 | -
ethanolaminephosphotransferase (1-16:0, 2-16:1), ER membrane | diglyceride (1-16:0, 2-16:1) + CDP-ethanolamine → H+ + CMP + phosphatidylethanolamine (1-16:0, 2-16:1) | endoplasmic reticulum membrane | 2.7.8.1, 2.7.8.2 | EPT1 | -
ethanolaminephosphotransferase (1-16:1, 2-16:1), ER membrane | diglyceride (1-16:1, 2-16:1) + CDP-ethanolamine → H+ + CMP + phosphatidylethanolamine (1-16:1, 2-16:1) | endoplasmic reticulum membrane | 2.7.8.1, 2.7.8.2 | EPT1 | -
ethanolaminephosphotransferase (1-18:0, 2-16:1), ER membrane | diglyceride (1-18:0, 2-16:1) + CDP-ethanolamine → H+ + CMP + phosphatidylethanolamine (1-18:0, 2-16:1) | endoplasmic reticulum membrane | 2.7.8.1, 2.7.8.2 | EPT1 | -
ethanolaminephosphotransferase (1-18:1, 2-16:1), ER membrane | diglyceride (1-18:1, 2-16:1) + CDP-ethanolamine → H+ + CMP + phosphatidylethanolamine (1-18:1, 2-16:1) | endoplasmic reticulum membrane | 2.7.8.1, 2.7.8.2 | EPT1 | -
ethanolaminephosphotransferase (1-16:0, 2-18:1), ER membrane | diglyceride (1-16:0, 2-18:1) + CDP-ethanolamine → H+ + CMP + phosphatidylethanolamine (1-16:0, 2-18:1) | endoplasmic reticulum membrane | 2.7.8.1, 2.7.8.2 | EPT1 | -
ethanolaminephosphotransferase (1-16:1, 2-18:1), ER membrane | diglyceride (1-16:1, 2-18:1) + CDP-ethanolamine → H+ + CMP + phosphatidylethanolamine (1-16:1, 2-18:1) | endoplasmic reticulum membrane | 2.7.8.1, 2.7.8.2 | EPT1 | -
ethanolaminephosphotransferase (1-18:0, 2-18:1), ER membrane | diglyceride (1-18:0, 2-18:1) + CDP-ethanolamine → H+ + CMP + phosphatidylethanolamine (1-18:0, 2-18:1) | endoplasmic reticulum membrane | 2.7.8.1, 2.7.8.2 | EPT1 | -
ethanolaminephosphotransferase (1-18:1, 2-18:1), ER membrane | diglyceride (1-18:1, 2-18:1) + CDP-ethanolamine → H+ + CMP + phosphatidylethanolamine (1-18:1, 2-18:1) | endoplasmic reticulum membrane | 2.7.8.1, 2.7.8.2 | EPT1 | -
cholinephosphotransferase (1-16:0, 2-16:1), ER membrane | diglyceride (1-16:0, 2-16:1) + CDP-choline → H+ + CMP + phosphatidylcholine (1-16:0, 2-16:1) | endoplasmic reticulum membrane | 2.7.8.1, 2.7.8.2 | EPT1 or CPT1 | -
cholinephosphotransferase (1-16:1, 2-16:1), ER membrane | diglyceride (1-16:1, 2-16:1) + CDP-choline → H+ + CMP + phosphatidylcholine (1-16:1, 2-16:1) | endoplasmic reticulum membrane | 2.7.8.1, 2.7.8.2 | EPT1 or CPT1 | -
cholinephosphotransferase (1-18:0, 2-16:1), ER membrane | diglyceride (1-18:0, 2-16:1) + CDP-choline → H+ + CMP + phosphatidylcholine (1-18:0, 2-16:1) | endoplasmic reticulum membrane | 2.7.8.1, 2.7.8.2 | EPT1 or CPT1 | -
cholinephosphotransferase (1-18:1, 2-16:1), ER membrane | diglyceride (1-18:1, 2-16:1) + CDP-choline → H+ + CMP + phosphatidylcholine (1-18:1, 2-16:1) | endoplasmic reticulum membrane | 2.7.8.1, 2.7.8.2 | EPT1 or CPT1 | -
cholinephosphotransferase (1-16:0, 2-18:1), ER membrane | diglyceride (1-16:0, 2-18:1) + CDP-choline → H+ + CMP + phosphatidylcholine (1-16:0, 2-18:1) | endoplasmic reticulum membrane | 2.7.8.1, 2.7.8.2 | EPT1 or CPT1 | -
cholinephosphotransferase (1-16:1, 2-18:1), ER membrane | diglyceride (1-16:1, 2-18:1) + CDP-choline → H+ + CMP + phosphatidylcholine (1-16:1, 2-18:1) | endoplasmic reticulum membrane | 2.7.8.1, 2.7.8.2 | EPT1 or CPT1 | -
cholinephosphotransferase (1-18:0, 2-18:1), ER membrane | diglyceride (1-18:0, 2-18:1) + CDP-choline → H+ + CMP + phosphatidylcholine (1-18:0, 2-18:1) | endoplasmic reticulum membrane | 2.7.8.1, 2.7.8.2 | EPT1 or CPT1 | -
cholinephosphotransferase (1-18:1, 2-18:1), ER membrane | diglyceride (1-18:1, 2-18:1) + CDP-choline → H+ + CMP + phosphatidylcholine (1-18:1, 2-18:1) | endoplasmic reticulum membrane | 2.7.8.1, 2.7.8.2 | EPT1 or CPT1 | -

Genes: PCT1, ECT1, EPT1, CPT1